Psychrobacter_cryohalolentis_S28_bc23__testmultiplegenomes.RAST.fbamodel (TheMEMOLab/SalmonMicrobialGenomeAtlas_SMGA): Reactions with no subsystem (part 2 of 3)
Organism: Psychrobacter cryohalolentis
295 reactions and 206 genes.

106. isoheptadecanoyl-phosphatidylserine decarboxylase, EC 4.1.1.65
   2 H+ + Diisoheptadecanoylphosphatidylserine -> CO2 + Diisoheptadecanoylphosphatidylethanolamine  (cytosol_0)
   Genes: Psychrobacter_cryohalolentis_S28_bc23__testmultiplegenomes.RAST.CDS.2394

107. Phosphatidylserine syntase (n-C14:1), EC 2.7.8.8
   L-Serine + CDP-1,2-ditetradec-7-enoylglycerol -> CMP + 2 H+ + phosphatidylserine ditetradec-7-enoyl  (cytosol_0)
   Genes: Psychrobacter_cryohalolentis_S28_bc23__testmultiplegenomes.RAST.CDS.617

108. Phosphatidylserine decarboxylase (n-C14:1), EC 4.1.1.65
   2 H+ + phosphatidylserine ditetradec-7-enoyl -> CO2 + phosphatidylethanolamine ditetradec-7-enoyl  (cytosol_0)
   Genes: Psychrobacter_cryohalolentis_S28_bc23__testmultiplegenomes.RAST.CDS.2394

109. Phosphatidylserine syntase (n-C16:0), EC 2.7.8.8
   L-Serine + CDP-1,2-dihexadecanoylglycerol -> CMP + 2 H+ + phosphatidylserine dihexadecanoyl  (cytosol_0)
   Genes: Psychrobacter_cryohalolentis_S28_bc23__testmultiplegenomes.RAST.CDS.617

110. Phosphatidylserine decarboxylase (n-C16:0), EC 4.1.1.65
   2 H+ + phosphatidylserine dihexadecanoyl -> CO2 + phosphatidylethanolamine dihexadecanoyl  (cytosol_0)
   Genes: Psychrobacter_cryohalolentis_S28_bc23__testmultiplegenomes.RAST.CDS.2394

111. anteisoheptadecanoyl-glycerol-3-phosphate O-acyltransferase, EC 2.3.1.15
   Glycerol-3-phosphate + fa12coa -> CoA + 1-anteisoheptadecanoyl-sn-glycerol 3-phosphate  (cytosol_0)
   Genes: Psychrobacter_cryohalolentis_S28_bc23__testmultiplegenomes.RAST.CDS.149

112. glycerol 3 phosphate acyl coa acyltransferase 16 0, EC 2.3.1.15
   H+ + Glycerol-3-phosphate + Palmitoyl-CoA -> CoA + 1-hexadecanoyl-sn-glycerol 3-phosphate  (cytosol_0)
   Genes: Psychrobacter_cryohalolentis_S28_bc23__testmultiplegenomes.RAST.CDS.149

113. anteisoheptadecanoyl-CDPdiacylglycerol:sn-glycerol-3-phosphate 3-phosphatidyltransferase, EC 2.7.8.5
   Glycerol-3-phosphate + CDP-1,2-dianteisoheptadecanoylglycerol <-> CMP + Dianteisoheptadecanoylphosphatidylglycerophosphate  (cytosol_0)
   Genes: Psychrobacter_cryohalolentis_S28_bc23__testmultiplegenomes.RAST.CDS.226

114. anteisoheptadecanoyl-Phosphatidylglycerophosphate phosphohydrolase, EC 3.1.3.27
   H2O + Dianteisoheptadecanoylphosphatidylglycerophosphate -> Phosphate + H+ + Dianteisoheptadecanoylphosphatidylglycerol  (cytosol_0)
   Genes: Psychrobacter_cryohalolentis_S28_bc23__testmultiplegenomes.RAST.CDS.2565

115. isoheptadecanoyl-CDPdiacylglycerol:sn-glycerol-3-phosphate 3-phosphatidyltransferase, EC 2.7.8.5
   Glycerol-3-phosphate + CDP-1,2-diisoheptadecanoylglycerol <-> CMP + Diisoheptadecanoylphosphatidylglycerophosphate  (cytosol_0)
   Genes: Psychrobacter_cryohalolentis_S28_bc23__testmultiplegenomes.RAST.CDS.226

116. isoheptadecanoyl-Phosphatidylglycerophosphate phosphohydrolase, EC 3.1.3.27
   H2O + Diisoheptadecanoylphosphatidylglycerophosphate -> Phosphate + H+ + Diisoheptadecanoylphosphatidylglycerol  (cytosol_0)
   Genes: Psychrobacter_cryohalolentis_S28_bc23__testmultiplegenomes.RAST.CDS.2565

117. glycerol-3-phosphate acyltransferase (C16:0), EC 2.3.1.15
   2 H+ + Glycerol-3-phosphate + Palmitoyl-ACP -> ACP + 1-hexadecanoyl-sn-glycerol 3-phosphate  (cytosol_0)
   Genes: Psychrobacter_cryohalolentis_S28_bc23__testmultiplegenomes.RAST.CDS.149 or Psychrobacter_cryohalolentis_S28_bc23__testmultiplegenomes.RAST.CDS.581

118. Lysophospholipase L1 (2-acylglycerophosphotidate, n-C16:1) (periplasm), EC 3.1.1.5
   H2O + 1-hexadec-9-enoyl-sn-glycerol 3-phosphate <-> 2 H+ + Glycerol-3-phosphate + hexadecenoate  (cytosol_0)
   Genes: Psychrobacter_cryohalolentis_S28_bc23__testmultiplegenomes.RAST.CDS.794

119. isotetradecanoyl-CDPdiacylglycerol:sn-glycerol-3-phosphate 3-phosphatidyltransferase, EC 2.7.8.5
   Glycerol-3-phosphate + CDP-1,2-diisotetradecanoylglycerol <-> CMP + Diisotetradecanoylphosphatidylglycerophosphate  (cytosol_0)
   Genes: Psychrobacter_cryohalolentis_S28_bc23__testmultiplegenomes.RAST.CDS.226

120. isotetradecanoyl-Phosphatidylglycerophosphate phosphohydrolase, EC 3.1.3.27
   H2O + Diisotetradecanoylphosphatidylglycerophosphate -> Phosphate + H+ + Diisotetradecanoylphosphatidylglycerol  (cytosol_0)
   Genes: Psychrobacter_cryohalolentis_S28_bc23__testmultiplegenomes.RAST.CDS.2565

121. Phosphatidylglycerol synthase (n-C12:0), EC 2.7.8.5
   Glycerol-3-phosphate + CDP-1,2-didodecanoylglycerol <-> CMP + Phosphatidylglycerophosphate didodecanoyl  (cytosol_0)
   Genes: Psychrobacter_cryohalolentis_S28_bc23__testmultiplegenomes.RAST.CDS.226

122. phosphatidylglycerol phosphate phosphatase (n-C14:0), EC 3.1.3.27
   H2O + Phosphatidylglycerophosphate didodecanoyl -> Phosphate + H+ + Phosphatidylglycerol didodecanoyl  (cytosol_0)
   Genes: Psychrobacter_cryohalolentis_S28_bc23__testmultiplegenomes.RAST.CDS.2565

123. Phosphatidylglycerol synthase (n-C16:1), EC 2.7.8.5
   Glycerol-3-phosphate + CDP-1,2-dihexadec-9-enoylglycerol <-> CMP + Phosphatidylglycerophosphate dihexadec-9-enoyl  (cytosol_0)
   Genes: Psychrobacter_cryohalolentis_S28_bc23__testmultiplegenomes.RAST.CDS.226

124. phosphatidylglycerol phosphate phosphatase (n-C16:1), EC 3.1.3.27
   H2O + Phosphatidylglycerophosphate dihexadec-9-enoyl -> Phosphate + H+ + Phosphatidylglycerol dihexadec-9-enoyl  (cytosol_0)
   Genes: Psychrobacter_cryohalolentis_S28_bc23__testmultiplegenomes.RAST.CDS.2565

125. Lysophospholipase L1 (2-acylglycerophosphoglycerol, n-C16:1) (periplasm), EC 3.1.1.5
   H2O + 1-Acyl-sn-glycero-3-phosphoglycerol hexadec-9-enoyl <-> H+ + Glycerophosphoglycerol + hexadecenoate  (cytosol_0)
   Genes: Psychrobacter_cryohalolentis_S28_bc23__testmultiplegenomes.RAST.CDS.794

126. Glycerophosphodiester phosphodiesterase (Glycerophosphoglycerol), EC 3.1.4.46
   H2O + Glycerophosphoglycerol -> H+ + Glycerol-3-phosphate + Glycerol  (cytosol_0)
   Genes: Psychrobacter_cryohalolentis_S28_bc23__testmultiplegenomes.RAST.CDS.1115 or Psychrobacter_cryohalolentis_S28_bc23__testmultiplegenomes.RAST.CDS.1769

127. Lysophospholipase L2 (2-acylglycerophosphoglycerol, n-C12:0), EC 3.1.1.5
   H2O + 2-Acyl-sn-glycero-3-phosphoglycerol dodecanoyl <-> H+ + ddca + Glycerophosphoglycerol  (cytosol_0)
   Genes: Psychrobacter_cryohalolentis_S28_bc23__testmultiplegenomes.RAST.CDS.794

128. Lysophospholipase L1 (2-acylglycerophosphoethanolamine, n-C12:0) (periplasm), EC 3.1.1.5
   H2O + 1-Acyl-sn-glycero-3-phosphoethanolamine dodecanoyl <-> H+ + Glycerophosphoethanolamine + ddca  (cytosol_0)
   Genes: Psychrobacter_cryohalolentis_S28_bc23__testmultiplegenomes.RAST.CDS.794

129. Lysophospholipase L2 (2-acylglycerophosphoethanolamine, n-C18:1), EC 3.1.1.5
   H2O + 2-Acyl-sn-glycero-3-phosphoethanolamine octadec-11-enoyl <-> H+ + Glycerophosphoethanolamine + octadecenoate  (cytosol_0)
   Genes: Psychrobacter_cryohalolentis_S28_bc23__testmultiplegenomes.RAST.CDS.794

130. Lysophospholipase L2 (2-acylglycerophosphoethanolamine, n-C18:0), EC 3.1.1.5
   H2O + 2-Acyl-sn-glycero-3-phosphoethanolamine (n-C18:0) <-> H+ + Glycerophosphoethanolamine + ocdca  (cytosol_0)
   Genes: Psychrobacter_cryohalolentis_S28_bc23__testmultiplegenomes.RAST.CDS.794

131. Lysophospholipase L1 (2-acylglycerophosphoethanolamine, n-C14:0) (periplasm), EC 3.1.1.5
   H2O + 1-Acyl-sn-glycero-3-phosphoethanolamine tetradecanoyl <-> H+ + Glycerophosphoethanolamine + Myristic acid  (cytosol_0)
   Genes: Psychrobacter_cryohalolentis_S28_bc23__testmultiplegenomes.RAST.CDS.794

132. Lysophospholipase L1 (2-acylglycerophosphoethanolamine, n-C16:0) (periplasm), EC 3.1.1.5
   H2O + 1-Acyl-sn-glycero-3-phosphoethanolamine hexadecanoyl <-> H+ + Palmitate + Glycerophosphoethanolamine  (cytosol_0)
   Genes: Psychrobacter_cryohalolentis_S28_bc23__testmultiplegenomes.RAST.CDS.794

133. Lysophospholipase L1 (2-acylglycerophosphoglycerol, n-C16:0) (periplasm), EC 3.1.1.5
   H2O + 1-Acyl-sn-glycero-3-phosphoglycerol hexadecanoyl <-> H+ + Palmitate + Glycerophosphoglycerol  (cytosol_0)
   Genes: Psychrobacter_cryohalolentis_S28_bc23__testmultiplegenomes.RAST.CDS.794

134. Lysophospholipase L1 (2-acylglycerophosphoglycerol, n-C18:0) (periplasm), EC 3.1.1.5
   H2O + 1-Acyl-sn-glycero-3-phosphoglycerol octadecanoyl <-> H+ + ocdca + Glycerophosphoglycerol  (cytosol_0)
   Genes: Psychrobacter_cryohalolentis_S28_bc23__testmultiplegenomes.RAST.CDS.794

135. Phospholipase A1 (phosphatidate, n-C18:0) (periplasm), EC 3.1.1.32
   H2O + 1,2-dioctadecanoyl-sn-glycerol 3-phosphate <-> H+ + ocdca + 2-octadecanoyl-sn-glycerol 3-phosphate  (cytosol_0)
   Genes: Psychrobacter_cryohalolentis_S28_bc23__testmultiplegenomes.RAST.CDS.284

136. Lysophospholipase L2 (2-acylglycerophosphoglycerol, n-C18:0), EC 3.1.1.5
   H2O + 2-Acyl-sn-glycero-3-phosphoglycerol octadecanoyl <-> H+ + ocdca + Glycerophosphoglycerol  (cytosol_0)
   Genes: Psychrobacter_cryohalolentis_S28_bc23__testmultiplegenomes.RAST.CDS.794

137. Lysophospholipase L1 (2-acylglycerophosphoglycerol, n-C14:1) (periplasm), EC 3.1.1.5
   H2O + 1-Acyl-sn-glycero-3-phosphoglycerol tetradec-7-enoyl <-> H+ + Glycerophosphoglycerol + tetradecenoate  (cytosol_0)
   Genes: Psychrobacter_cryohalolentis_S28_bc23__testmultiplegenomes.RAST.CDS.794

138. Lysophospholipase L2 (2-acylglycerophosphoglycerol, n-C14:0), EC 3.1.1.5
   H2O + 2-Acyl-sn-glycero-3-phosphoglycerol tetradecanoyl <-> H+ + Glycerophosphoglycerol + Myristic acid  (cytosol_0)
   Genes: Psychrobacter_cryohalolentis_S28_bc23__testmultiplegenomes.RAST.CDS.794

139. Lysophospholipase L2 (2-acylglycerophosphoglycerol, n-C18:1), EC 3.1.1.5
   H2O + 2-Acyl-sn-glycero-3-phosphoglycerol octadec-11-enoyl <-> H+ + Glycerophosphoglycerol + octadecenoate  (cytosol_0)
   Genes: Psychrobacter_cryohalolentis_S28_bc23__testmultiplegenomes.RAST.CDS.794

140. Lysophospholipase L1 (2-acylglycerophosphoglycerol, n-C12:0) (periplasm), EC 3.1.1.5
   H2O + 1-Acyl-sn-glycero-3-phosphoglycerol dodecanoyl <-> H+ + ddca + Glycerophosphoglycerol  (cytosol_0)
   Genes: Psychrobacter_cryohalolentis_S28_bc23__testmultiplegenomes.RAST.CDS.794

141. Lysophospholipase L1 (2-acylglycerophosphoglycerol, n-C14:0) (periplasm), EC 3.1.1.5
   H2O + 1-Acyl-sn-glycero-3-phosphoglycerol tetradecanoyl <-> H+ + Glycerophosphoglycerol + Myristic acid  (cytosol_0)
   Genes: Psychrobacter_cryohalolentis_S28_bc23__testmultiplegenomes.RAST.CDS.794

142. Lysophospholipase L1 (2-acylglycerophosphoglycerol, n-C18:1) (periplasm), EC 3.1.1.5
   H2O + 1-Acyl-sn-glycero-3-phosphoglycerol octadec-11-enoyl <-> H+ + Glycerophosphoglycerol + octadecenoate  (cytosol_0)
   Genes: Psychrobacter_cryohalolentis_S28_bc23__testmultiplegenomes.RAST.CDS.794

143. Lysophospholipase L2 (2-acylglycerophosphoglycerol, n-C16:1), EC 3.1.1.5
   H2O + 2-Acyl-sn-glycero-3-phosphoglycerol hexadec-9-enoyl <-> H+ + Glycerophosphoglycerol + hexadecenoate  (cytosol_0)
   Genes: Psychrobacter_cryohalolentis_S28_bc23__testmultiplegenomes.RAST.CDS.794

144. fatty-acid--CoA ligase (hexadecenoate), peroxisomal
   ATP + CoA + hexadecenoate -> PPi + AMP + Hexadecenoyl-CoA  (cytosol_0)
   Genes: Psychrobacter_cryohalolentis_S28_bc23__testmultiplegenomes.RAST.CDS.1314 or Psychrobacter_cryohalolentis_S28_bc23__testmultiplegenomes.RAST.CDS.2327 or Psychrobacter_cryohalolentis_S28_bc23__testmultiplegenomes.RAST.CDS.2328 or Psychrobacter_cryohalolentis_S28_bc23__testmultiplegenomes.RAST.CDS.1315

145. Lysophospholipase L2 (2-acylglycerophosphoethanolamine, n-C16:1), EC 3.1.1.5
   H2O + 2-Acyl-sn-glycero-3-phosphoethanolamine hexadec-9-enoyl <-> H+ + Glycerophosphoethanolamine + hexadecenoate  (cytosol_0)
   Genes: Psychrobacter_cryohalolentis_S28_bc23__testmultiplegenomes.RAST.CDS.794

146. Lysophospholipase L1 (2-acylglycerophosphoethanolamine, n-C14:1) (periplasm), EC 3.1.1.5
   H2O + 1-Acyl-sn-glycero-3-phosphoethanolamine tetradec-7-enoyl <-> H+ + Glycerophosphoethanolamine + tetradecenoate  (cytosol_0)
   Genes: Psychrobacter_cryohalolentis_S28_bc23__testmultiplegenomes.RAST.CDS.794

147. fatty-acid--CoA ligase (octadecenoate)
   ATP + CoA + octadecenoate -> PPi + AMP + Octadecenoyl-CoA  (cytosol_0)
   Genes: Psychrobacter_cryohalolentis_S28_bc23__testmultiplegenomes.RAST.CDS.1314 or Psychrobacter_cryohalolentis_S28_bc23__testmultiplegenomes.RAST.CDS.2328 or Psychrobacter_cryohalolentis_S28_bc23__testmultiplegenomes.RAST.CDS.2327 or Psychrobacter_cryohalolentis_S28_bc23__testmultiplegenomes.RAST.CDS.1315

148. DNA replication
   -> DNA replication  (cytosol_0)
   Genes: (Psychrobacter_cryohalolentis_S28_bc23__testmultiplegenomes.RAST.CDS.928 or Psychrobacter_cryohalolentis_S28_bc23__testmultiplegenomes.RAST.CDS.929) or (Psychrobacter_cryohalolentis_S28_bc23__testmultiplegenomes.RAST.CDS.1 and Psychrobacter_cryohalolentis_S28_bc23__testmultiplegenomes.RAST.CDS.384 and Psychrobacter_cryohalolentis_S28_bc23__testmultiplegenomes.RAST.CDS.1891 and Psychrobacter_cryohalolentis_S28_bc23__testmultiplegenomes.RAST.CDS.1890 and Psychrobacter_cryohalolentis_S28_bc23__testmultiplegenomes.RAST.CDS.1862 and Psychrobacter_cryohalolentis_S28_bc23__testmultiplegenomes.RAST.CDS.1341 and Psychrobacter_cryohalolentis_S28_bc23__testmultiplegenomes.RAST.CDS.1180 and Psychrobacter_cryohalolentis_S28_bc23__testmultiplegenomes.RAST.CDS.2173 and Psychrobacter_cryohalolentis_S28_bc23__testmultiplegenomes.RAST.CDS.628 and Psychrobacter_cryohalolentis_S28_bc23__testmultiplegenomes.RAST.CDS.2059 and Psychrobacter_cryohalolentis_S28_bc23__testmultiplegenomes.RAST.CDS.4 and Psychrobacter_cryohalolentis_S28_bc23__testmultiplegenomes.RAST.CDS.2 and Psychrobacter_cryohalolentis_S28_bc23__testmultiplegenomes.RAST.CDS.1525 and Psychrobacter_cryohalolentis_S28_bc23__testmultiplegenomes.RAST.CDS.2122) or Psychrobacter_cryohalolentis_S28_bc23__testmultiplegenomes.RAST.CDS.51 or Psychrobacter_cryohalolentis_S28_bc23__testmultiplegenomes.RAST.CDS.1243

149. aminopeptidase, EC 3.4.13.18
   H2O + gly-asp-L <-> Glycine + L-Aspartate  (cytosol_0)
   Genes: Psychrobacter_cryohalolentis_S28_bc23__testmultiplegenomes.RAST.CDS.484 or Psychrobacter_cryohalolentis_S28_bc23__testmultiplegenomes.RAST.CDS.1633 or Psychrobacter_cryohalolentis_S28_bc23__testmultiplegenomes.RAST.CDS.52

150. Gly-Phe aminopeptidase, EC 3.4.11.2
   H2O + Gly-Phe <-> Glycine + L-Phenylalanine  (cytosol_0)
   Genes: Psychrobacter_cryohalolentis_S28_bc23__testmultiplegenomes.RAST.CDS.484 or Psychrobacter_cryohalolentis_S28_bc23__testmultiplegenomes.RAST.CDS.1633 or Psychrobacter_cryohalolentis_S28_bc23__testmultiplegenomes.RAST.CDS.52

151. aminopeptidase, EC 3.4.13.18
   H2O + L-alanylglycine <-> Glycine + L-Alanine  (cytosol_0)
   Genes: Psychrobacter_cryohalolentis_S28_bc23__testmultiplegenomes.RAST.CDS.484 or Psychrobacter_cryohalolentis_S28_bc23__testmultiplegenomes.RAST.CDS.1633 or Psychrobacter_cryohalolentis_S28_bc23__testmultiplegenomes.RAST.CDS.52

152. Gly-Try aminopeptidase, EC 3.4.11.2
   H2O + Gly-Tyr <-> Glycine + L-Tyrosine  (cytosol_0)
   Genes: Psychrobacter_cryohalolentis_S28_bc23__testmultiplegenomes.RAST.CDS.484 or Psychrobacter_cryohalolentis_S28_bc23__testmultiplegenomes.RAST.CDS.1633 or Psychrobacter_cryohalolentis_S28_bc23__testmultiplegenomes.RAST.CDS.52

153. aminopeptidase, EC 3.4.13.18
   H2O + Gly-Gln <-> Glycine + L-Glutamine  (cytosol_0)
   Genes: Psychrobacter_cryohalolentis_S28_bc23__testmultiplegenomes.RAST.CDS.484 or Psychrobacter_cryohalolentis_S28_bc23__testmultiplegenomes.RAST.CDS.1633 or Psychrobacter_cryohalolentis_S28_bc23__testmultiplegenomes.RAST.CDS.52

154. Gly-Cys aminopeptidase, EC 3.4.11.2
   H2O + Gly-Cys <-> Glycine + L-Cysteine  (cytosol_0)
   Genes: Psychrobacter_cryohalolentis_S28_bc23__testmultiplegenomes.RAST.CDS.484 or Psychrobacter_cryohalolentis_S28_bc23__testmultiplegenomes.RAST.CDS.1633 or Psychrobacter_cryohalolentis_S28_bc23__testmultiplegenomes.RAST.CDS.52

155. methionyl aminopeptidase
   H2O + gly-glu-L <-> L-Glutamate + Glycine  (cytosol_0)
   Genes: Psychrobacter_cryohalolentis_S28_bc23__testmultiplegenomes.RAST.CDS.484 or Psychrobacter_cryohalolentis_S28_bc23__testmultiplegenomes.RAST.CDS.1633 or Psychrobacter_cryohalolentis_S28_bc23__testmultiplegenomes.RAST.CDS.52

156. 10-Formyltetrahydrofolate:L-glutamate ligase (ADP-forming), EC 6.3.2.12, 6.3.2.17
   ATP + L-Glutamate + 10-Formyltetrahydrofolate -> ADP + Phosphate + H+ + 10-Formyl-THF-L-glutamate  (cytosol_0)
   Genes: Psychrobacter_cryohalolentis_S28_bc23__testmultiplegenomes.RAST.CDS.516 and Psychrobacter_cryohalolentis_S28_bc23__testmultiplegenomes.RAST.CDS.516

157. methionyl aminopeptidase
   H2O + ala-L-glu-L <-> L-Glutamate + L-Alanine  (cytosol_0)
   Genes: Psychrobacter_cryohalolentis_S28_bc23__testmultiplegenomes.RAST.CDS.484 or Psychrobacter_cryohalolentis_S28_bc23__testmultiplegenomes.RAST.CDS.1633 or Psychrobacter_cryohalolentis_S28_bc23__testmultiplegenomes.RAST.CDS.52

158. gamma glutamyltranspeptidase family protein, EC 2.3.2.2
   L-Glutamate + H+ + L-3-Cyanoalanine -> H2O + CO2 + gamma-Glutamyl-3-aminopropiononitrile  (cytosol_0)
   Genes: Psychrobacter_cryohalolentis_S28_bc23__testmultiplegenomes.RAST.CDS.1342

159. methionyl aminopeptidase
   H2O + ala-L-Thr-L <-> L-Alanine + L-Threonine  (cytosol_0)
   Genes: Psychrobacter_cryohalolentis_S28_bc23__testmultiplegenomes.RAST.CDS.484 or Psychrobacter_cryohalolentis_S28_bc23__testmultiplegenomes.RAST.CDS.1633 or Psychrobacter_cryohalolentis_S28_bc23__testmultiplegenomes.RAST.CDS.52

160. aminopeptidase, EC 3.4.13.18
   H2O + Ala-Gln <-> L-Alanine + L-Glutamine  (cytosol_0)
   Genes: Psychrobacter_cryohalolentis_S28_bc23__testmultiplegenomes.RAST.CDS.484 or Psychrobacter_cryohalolentis_S28_bc23__testmultiplegenomes.RAST.CDS.1633 or Psychrobacter_cryohalolentis_S28_bc23__testmultiplegenomes.RAST.CDS.52

161. aminopeptidase, EC 3.4.13.18
   H2O + ala-L-asp-L <-> L-Alanine + L-Aspartate  (cytosol_0)
   Genes: Psychrobacter_cryohalolentis_S28_bc23__testmultiplegenomes.RAST.CDS.484 or Psychrobacter_cryohalolentis_S28_bc23__testmultiplegenomes.RAST.CDS.1633 or Psychrobacter_cryohalolentis_S28_bc23__testmultiplegenomes.RAST.CDS.52

162. aminopeptidase, EC 3.4.13.18
   H2O + Ala-His <-> L-Alanine + L-Histidine  (cytosol_0)
   Genes: Psychrobacter_cryohalolentis_S28_bc23__testmultiplegenomes.RAST.CDS.484 or Psychrobacter_cryohalolentis_S28_bc23__testmultiplegenomes.RAST.CDS.1633 or Psychrobacter_cryohalolentis_S28_bc23__testmultiplegenomes.RAST.CDS.52

163. methionyl aminopeptidase
   H2O + H+ + met-L-ala-L <-> L-Alanine + L-Methionine  (cytosol_0)
   Genes: Psychrobacter_cryohalolentis_S28_bc23__testmultiplegenomes.RAST.CDS.484 or Psychrobacter_cryohalolentis_S28_bc23__testmultiplegenomes.RAST.CDS.1633 or Psychrobacter_cryohalolentis_S28_bc23__testmultiplegenomes.RAST.CDS.52

164. aminopeptidase, EC 3.4.13.18
   H2O + Gly-Met <-> Glycine + L-Methionine  (cytosol_0)
   Genes: Psychrobacter_cryohalolentis_S28_bc23__testmultiplegenomes.RAST.CDS.484 or Psychrobacter_cryohalolentis_S28_bc23__testmultiplegenomes.RAST.CDS.1633 or Psychrobacter_cryohalolentis_S28_bc23__testmultiplegenomes.RAST.CDS.52

165. Gly-Leu aminopeptidase, EC 3.4.11.2
   H2O + Gly-Leu <-> Glycine + L-Leucine  (cytosol_0)
   Genes: Psychrobacter_cryohalolentis_S28_bc23__testmultiplegenomes.RAST.CDS.484 or Psychrobacter_cryohalolentis_S28_bc23__testmultiplegenomes.RAST.CDS.1633 or Psychrobacter_cryohalolentis_S28_bc23__testmultiplegenomes.RAST.CDS.52

166. methionyl aminopeptidase
   H2O + gly-asn-L <-> Glycine + L-Asparagine  (cytosol_0)
   Genes: Psychrobacter_cryohalolentis_S28_bc23__testmultiplegenomes.RAST.CDS.484 or Psychrobacter_cryohalolentis_S28_bc23__testmultiplegenomes.RAST.CDS.1633 or Psychrobacter_cryohalolentis_S28_bc23__testmultiplegenomes.RAST.CDS.52

167. L phenylalanine tetrahydrobiopterin oxygen oxidoreductase4 hydroxylating, EC 1.14.16.1
   O2 + L-Phenylalanine + Tetrahydrobiopterin -> L-Tyrosine + 4a-Hydroxytetrahydrobiopterin  (cytosol_0)
   Genes: Psychrobacter_cryohalolentis_S28_bc23__testmultiplegenomes.RAST.CDS.1691

168. 4a-hydroxytetrahydrobiopterin hydro-lyase, EC 4.2.1.96
   4a-Hydroxytetrahydrobiopterin <-> H2O + Dihydrobiopterin  (cytosol_0)
   Genes: Psychrobacter_cryohalolentis_S28_bc23__testmultiplegenomes.RAST.CDS.144 or Psychrobacter_cryohalolentis_S28_bc23__testmultiplegenomes.RAST.CDS.1690

169. L-allo-threonine dehydrogenase
   NADP + L-Allothreonine <-> NADPH + H+ + L-2-Amino-acetoacetate  (cytosol_0)
   Genes: Psychrobacter_cryohalolentis_S28_bc23__testmultiplegenomes.RAST.CDS.2445

170. P1 P5 bis5 adenosylpentaphosphate nucleotidohydrolase ATP forming, EC 3.6.1.61
   H2O + Bis(5'-adenosyl) pentaphosphate <-> ATP + ADP  (cytosol_0)
   Genes: Psychrobacter_cryohalolentis_S28_bc23__testmultiplegenomes.RAST.CDS.1574

171. Methyltransferase, EC 2.1.1.-
   S-Adenosyl-L-methionine + Tetrahydropteroyltri-L-glutamate -> S-Adenosyl-homocysteine + H+ + 5-Methyltetrahydropteroyltri-L-glutamate  (cytosol_0)
   Genes: Psychrobacter_cryohalolentis_S28_bc23__testmultiplegenomes.RAST.CDS.977

172. diacylglycerol kinase (n-C14:1), EC 2.7.1.107
   ATP + 1,2-Diacyl-sn-glycerol ditetradec-7-enoyl -> ADP + 1,2-ditetradec-7-enoyl-sn-glycerol 3-phosphate  (cytosol_0)
   Genes: Psychrobacter_cryohalolentis_S28_bc23__testmultiplegenomes.RAST.CDS.1363

173. CDP-diacylglycerol synthetase (n-C14:1), EC 2.7.7.41
   CTP + 1,2-ditetradec-7-enoyl-sn-glycerol 3-phosphate -> PPi + H+ + CDP-1,2-ditetradec-7-enoylglycerol  (cytosol_0)
   Genes: Psychrobacter_cryohalolentis_S28_bc23__testmultiplegenomes.RAST.CDS.1848

174. anteisoheptadecanoyl-Diacylglycerol kinase, EC 2.7.1.107
   ATP + 1,2-Dianteisoheptadecanoyl-sn-glycerol <-> ADP + 1,2-dianteisoheptadecanoyl-sn-glycerol 3-phosphate  (cytosol_0)
   Genes: Psychrobacter_cryohalolentis_S28_bc23__testmultiplegenomes.RAST.CDS.1363

175. anteisoheptadecanoyl-phosphatidate cytidylyltransferase, EC 2.7.7.41
   CTP + 1,2-dianteisoheptadecanoyl-sn-glycerol 3-phosphate -> PPi + H+ + CDP-1,2-dianteisoheptadecanoylglycerol  (cytosol_0)
   Genes: Psychrobacter_cryohalolentis_S28_bc23__testmultiplegenomes.RAST.CDS.1848

176. 6-methyl-trans-oct-2-enoyl-ACP:NAD+ oxidoreductase (A-specific), EC 1.3.1.0
   NADH + H+ + 6-methyl-trans-oct-2-enoyl-ACP -> NAD + 6-methyl-octanoyl-ACP  (cytosol_0)
   Genes: Psychrobacter_cryohalolentis_S28_bc23__testmultiplegenomes.RAST.CDS.1543

177. 5-methyl-3-hydroxy-hexanoyl-ACP hydro-lyase, EC 4.2.1.0
   5-methyl-3-hydroxy-hexanoyl-ACP <-> H2O + 5-methyl-trans-hex-2-enoyl-ACP  (cytosol_0)
   Genes: Psychrobacter_cryohalolentis_S28_bc23__testmultiplegenomes.RAST.CDS.1843

178. 5-methyl-trans-hex-2-enoyl-ACP:NAD+ oxidoreductase (A-specific), EC 1.3.1.0
   NADH + H+ + 5-methyl-trans-hex-2-enoyl-ACP -> NAD + 5-methyl-hexanoyl-ACP  (cytosol_0)
   Genes: Psychrobacter_cryohalolentis_S28_bc23__testmultiplegenomes.RAST.CDS.1543

179. Branched chain acyl CoA dehydrogenase, EC 1.3.99.12
   FADH2 + Tiglyl-CoA -> FAD + H+ + 2-Methylbutyryl-CoA  (cytosol_0)
   Genes: Psychrobacter_cryohalolentis_S28_bc23__testmultiplegenomes.RAST.CDS.1641

180. 7-methyl-3-hydroxy-octanoyl-ACP hydro-lyase, EC 4.2.1.0
   7-methyl-3-hydroxy-octanoyl-ACP <-> H2O + 7-methyl-trans-oct-2-enoyl-ACP  (cytosol_0)
   Genes: Psychrobacter_cryohalolentis_S28_bc23__testmultiplegenomes.RAST.CDS.1843

181. 7-methyl-trans-oct-2-enoyl-ACP:NAD+ oxidoreductase (A-specific), EC 1.3.1.0
   NADH + H+ + 7-methyl-trans-oct-2-enoyl-ACP -> NAD + 7-methyl-octanoyl-ACP  (cytosol_0)
   Genes: Psychrobacter_cryohalolentis_S28_bc23__testmultiplegenomes.RAST.CDS.1543

182. 12-methyl-trans-tetra-dec-2-enoyl-ACP:NAD+ oxidoreductase (A-specific), EC 1.3.1.0
   NADH + H+ + 12-methyl-trans-tetra-dec-2-enoyl-ACP -> NAD + 12-methyl-tetra-decanoyl-ACP  (cytosol_0)
   Genes: Psychrobacter_cryohalolentis_S28_bc23__testmultiplegenomes.RAST.CDS.1543

183. ATP L selenomethione S adenosyltransferase, EC 2.5.1.6
   H2O + ATP + Selenomethionine -> Phosphate + PPi + H+ + Se-Adenosylselenomethionine  (cytosol_0)
   Genes: Psychrobacter_cryohalolentis_S28_bc23__testmultiplegenomes.RAST.CDS.923

184. NAD kinase (dTTP), EC 2.7.1.23
   NAD + TTP -> NADP + H+ + dTDP  (cytosol_0)
   Genes: Psychrobacter_cryohalolentis_S28_bc23__testmultiplegenomes.RAST.CDS.1779

185. methionyl aminopeptidase
   H2O + gly-pro-L -> Glycine + L-Proline  (cytosol_0)
   Genes: Psychrobacter_cryohalolentis_S28_bc23__testmultiplegenomes.RAST.CDS.484 or Psychrobacter_cryohalolentis_S28_bc23__testmultiplegenomes.RAST.CDS.1633 or Psychrobacter_cryohalolentis_S28_bc23__testmultiplegenomes.RAST.CDS.52

186. proline oxidase, EC 1.5.1.2
   L-Proline + Ubiquinone-8 -> H+ + 1-Pyrroline-5-carboxylate + Ubiquinol-8  (cytosol_0)
   Genes: Psychrobacter_cryohalolentis_S28_bc23__testmultiplegenomes.RAST.CDS.1260 or Psychrobacter_cryohalolentis_S28_bc23__testmultiplegenomes.RAST.CDS.1259

187. FACOAL150(anteiso), EC 6.2.1.3
   ATP + CoA + fa4 -> PPi + AMP + fa4coa  (cytosol_0)
   Genes: Psychrobacter_cryohalolentis_S28_bc23__testmultiplegenomes.RAST.CDS.1315 or Psychrobacter_cryohalolentis_S28_bc23__testmultiplegenomes.RAST.CDS.2327 or Psychrobacter_cryohalolentis_S28_bc23__testmultiplegenomes.RAST.CDS.2328 or Psychrobacter_cryohalolentis_S28_bc23__testmultiplegenomes.RAST.CDS.1314

188. isopentadecanoyl-Diacylglycerol kinase, EC 2.7.1.107
   ATP + 1,2-Diisopentadecanoyl-sn-glycerol <-> ADP + 1,2-diisopentadecanoyl-sn-glycerol 3-phosphate  (cytosol_0)
   Genes: Psychrobacter_cryohalolentis_S28_bc23__testmultiplegenomes.RAST.CDS.1363

189. isopentadecanoyl-phosphatidate cytidylyltransferase, EC 2.7.7.41
   CTP + 1,2-diisopentadecanoyl-sn-glycerol 3-phosphate -> PPi + H+ + CDP-1,2-diisopentadecanoylglycerol  (cytosol_0)
   Genes: Psychrobacter_cryohalolentis_S28_bc23__testmultiplegenomes.RAST.CDS.1848

190. 8-methyl-trans-dec-2-enoyl-ACP:NAD+ oxidoreductase (A-specific), EC 1.3.1.0
   NADH + H+ + 8-methyl-trans-dec-2-enoyl-ACP -> NAD + 8-methyl-decanoyl-ACP  (cytosol_0)
   Genes: Psychrobacter_cryohalolentis_S28_bc23__testmultiplegenomes.RAST.CDS.1543

191. diacylglycerol kinase (n-C16:0), EC 2.7.1.107
   ATP + 1,2-Diacyl-sn-glycerol dihexadecanoyl -> ADP + 1,2-dihexadecanoyl-sn-glycerol 3-phosphate  (cytosol_0)
   Genes: Psychrobacter_cryohalolentis_S28_bc23__testmultiplegenomes.RAST.CDS.1363

192. CDP-diacylglycerol synthetase (n-C16:0), EC 2.7.7.41
   CTP + 1,2-dihexadecanoyl-sn-glycerol 3-phosphate -> PPi + H+ + CDP-1,2-dihexadecanoylglycerol  (cytosol_0)
   Genes: Psychrobacter_cryohalolentis_S28_bc23__testmultiplegenomes.RAST.CDS.1848

193. 14-methyl-trans-pentadec-2-enoyl-ACP:NAD+ oxidoreductase (A-specific), EC 1.3.1.0
   NADH + H+ + 14-methyl-trans-pentadec-2-enoyl-ACP -> NAD + 14-methyl-pentadecanoyl-ACP  (cytosol_0)
   Genes: Psychrobacter_cryohalolentis_S28_bc23__testmultiplegenomes.RAST.CDS.1543

194. 13-methyl-trans-tetra-dec-2-enoyl-ACP:NAD+ oxidoreductase (A-specific), EC 1.3.1.0
   NADH + H+ + 13-methyl-trans-tetra-dec-2-enoyl-ACP -> NAD + 13-methyl-tetra-decanoyl-ACP  (cytosol_0)
   Genes: Psychrobacter_cryohalolentis_S28_bc23__testmultiplegenomes.RAST.CDS.1543

195. Undecaprenyl-diphospho-N-acetylmuramoyl-(N-acetylglucosamine)-, EC 6.3.1.2
   ATP + NH3 + Undecaprenyl-diphospho-N-acetylmuramoyl-(N-acetylglucosamine)-L-alanyl-D-glutamyl-L-lysyl-D-alanyl-D-alanine -> ADP + Phosphate + H+ + Undecaprenyl-diphospho-N-acetylmuramoyl-(N-acetylglucosamine)-L-alanyl-D-glutaminyl-L-lysyl-D-alanyl-D-alanine  (cytosol_0)
   Genes: Psychrobacter_cryohalolentis_S28_bc23__testmultiplegenomes.RAST.CDS.1558

196. 10-methyl-trans-undec-2-enoyl-ACP:NAD+ oxidoreductase (A-specific), EC 1.3.1.0
   NADH + H+ + 10-methyl-trans-undec-2-enoyl-ACP -> NAD + 10-methyl-undecanoyl-ACP  (cytosol_0)
   Genes: Psychrobacter_cryohalolentis_S28_bc23__testmultiplegenomes.RAST.CDS.1543

197. 6-methyl-trans-hept-2-enoyl-ACP:NAD+ oxidoreductase (A-specific), EC 1.3.1.0
   NADH + H+ + 6-methyl-trans-hept-2-enoyl-ACP -> NAD + 6-methyl-heptanoyl-ACP  (cytosol_0)
   Genes: Psychrobacter_cryohalolentis_S28_bc23__testmultiplegenomes.RAST.CDS.1543

198. 11-methyl-3-hydroxy-dodecanoyl-ACP hydro-lyase, EC 4.2.1.0
   11-methyl-3-hydroxy-dodecanoyl-ACP <-> H2O + 11-methyl-trans-dodec-2-enoyl-ACP  (cytosol_0)
   Genes: Psychrobacter_cryohalolentis_S28_bc23__testmultiplegenomes.RAST.CDS.1843

199. 11-methyl-trans-dodec-2-enoyl-ACP:NAD+ oxidoreductase (A-specific), EC 1.3.1.0
   NADH + H+ + 11-methyl-trans-dodec-2-enoyl-ACP -> NAD + 11-methyl-dodecanoyl-ACP  (cytosol_0)
   Genes: Psychrobacter_cryohalolentis_S28_bc23__testmultiplegenomes.RAST.CDS.1543

200. guanylate kinase (GMP:dATP)
   H+ + dATP + GMP <-> GDP + dADP  (cytosol_0)
   Genes: Psychrobacter_cryohalolentis_S28_bc23__testmultiplegenomes.RAST.CDS.2169

201. RNA transcription
   -> RNA transcription  (cytosol_0)
   Genes: (Psychrobacter_cryohalolentis_S28_bc23__testmultiplegenomes.RAST.CDS.2351 or Psychrobacter_cryohalolentis_S28_bc23__testmultiplegenomes.RAST.CDS.2350) and Psychrobacter_cryohalolentis_S28_bc23__testmultiplegenomes.RAST.CDS.402 and Psychrobacter_cryohalolentis_S28_bc23__testmultiplegenomes.RAST.CDS.573 and Psychrobacter_cryohalolentis_S28_bc23__testmultiplegenomes.RAST.CDS.2645 and Psychrobacter_cryohalolentis_S28_bc23__testmultiplegenomes.RAST.CDS.2143 and Psychrobacter_cryohalolentis_S28_bc23__testmultiplegenomes.RAST.CDS.1242 and (Psychrobacter_cryohalolentis_S28_bc23__testmultiplegenomes.RAST.CDS.2350 or Psychrobacter_cryohalolentis_S28_bc23__testmultiplegenomes.RAST.CDS.2351) and Psychrobacter_cryohalolentis_S28_bc23__testmultiplegenomes.RAST.CDS.74

202. 3-hydroxyacyl-[acyl-carrier-protein] dehydratase (n-C12:1), EC 4.2.1.61
   (R)-3-hydroxy-cis-dodec-5-enoyl-[acyl-carrier protein] <-> H2O + trans-3-cis-5-dodecenoyl-[acyl-carrier protein]  (cytosol_0)
   Genes: Psychrobacter_cryohalolentis_S28_bc23__testmultiplegenomes.RAST.CDS.1843

203. murein D,D-carboxypeptidase (murein5p4p) (periplasm), EC 3.4.16.4
   H2O + two linked disacharide pentapeptide and tetrapeptide murein units (uncrosslinked, middle of chain) <-> D-Alanine + two linked disacharide tetrapeptide murein units (uncrosslinked, middle of chain)  (cytosol_0)
   Genes: Psychrobacter_cryohalolentis_S28_bc23__testmultiplegenomes.RAST.CDS.721 or Psychrobacter_cryohalolentis_S28_bc23__testmultiplegenomes.RAST.CDS.478

204. UDP-N-acetylmuramoyl-L-alanyl-D-gamma-glutamyl-meso-2,6-diaminopimelate-D-alanine L,D-carboxypeptidase
   H2O + UDP-N-acetylmuramoyl-L-alanyl-D-gamma-glutamyl-meso-2,6-diaminopimelate-D-alanine <-> D-Alanine + UDP-N-acetylmuramoyl-L-alanyl-D-gamma-glutamyl-meso-2-6-diaminopimelate  (cytosol_0)
   Genes: Psychrobacter_cryohalolentis_S28_bc23__testmultiplegenomes.RAST.CDS.933